Starch and sucrose metabolism in Sarcina nov ERR1022316
Subsystem of AGORA2 Sarcina nov ERR1022316, a genome-scale metabolic model of Sarcina nov ERR1022316, version 2.01. It holds 14 reactions and 20 genes.

reaction | equation | compartment | EC | gene rule | PMID
Amylomaltase (maltotriose) | Maltose + maltotriose => D-glucose + Maltotetraose | cytosol | 2.4.1.25 | ERR1022316.contigs.RAST.CDS.2338 | -
beta-glucosidase (methyl-alpha-D-glucoside) | H2O + alpha-Methyl-D-glucoside <=> D-glucose + methanol | cytosol | 3.2.1.21 | ERR1022316.contigs.RAST.CDS.3255 or ERR1022316.contigs.RAST.CDS.3087 or ERR1022316.contigs.RAST.CDS.1628 or ERR1022316.contigs.RAST.CDS.1660 | -
beta-glucosidase | H2O + beta-Methylglucoside <=> D-glucose + methanol | cytosol | 3.2.1.21 | ERR1022316.contigs.RAST.CDS.1628 or ERR1022316.contigs.RAST.CDS.3087 or ERR1022316.contigs.RAST.CDS.1660 or ERR1022316.contigs.RAST.CDS.3255 | -
Amylomaltase (maltotetraose) | Maltose + Maltotetraose => D-glucose + maltopentaose | cytosol | 2.4.1.25 | ERR1022316.contigs.RAST.CDS.2338 | -
Amylomaltase (maltopentaose) | Maltose + maltopentaose => D-glucose + Maltohexaose | cytosol | 2.4.1.25 | ERR1022316.contigs.RAST.CDS.2338 | -
Amylomaltase (maltohexaose) | Maltose + Maltohexaose => D-glucose + maltoheptaose | cytosol | 2.4.1.25 | ERR1022316.contigs.RAST.CDS.2338 | -
1,4-beta-D-Glucan glucohydrolase | cellobiose + H2O => 2 D-glucose | cytosol | 3.2.1.21 | ERR1022316.contigs.RAST.CDS.1628 or ERR1022316.contigs.RAST.CDS.3087 or ERR1022316.contigs.RAST.CDS.1660 or ERR1022316.contigs.RAST.CDS.3255 | -
beta-fructofuranosidase | H2O + Sucrose 6-phosphate => D-Fructose + D-Glucose 6-phosphate | cytosol | 3.2.1.26 | ERR1022316.contigs.RAST.CDS.3058 or ERR1022316.contigs.RAST.CDS.111 or ERR1022316.contigs.RAST.CDS.3066 | -
glycogen synthase (ADPGlc) | ADP alpha-D-glucoside(2-) => ADP + Glycogen + H+ | cytosol | 2.4.1.21 | ERR1022316.contigs.RAST.CDS.305 or ERR1022316.contigs.RAST.CDS.182 | -
glycogen phosphorylase | Glycogen + phosphate => D-Glucose 1-phosphate | cytosol | - | ERR1022316.contigs.RAST.CDS.306 or ERR1022316.contigs.RAST.CDS.2498 | -
Alpha-Glucosidase | H2O + Maltose => 2 D-glucose | cytosol | 3.2.1.20 | (ERR1022316.contigs.RAST.CDS.2017 or ERR1022316.contigs.RAST.CDS.2231 or ERR1022316.contigs.RAST.CDS.984) or (ERR1022316.contigs.RAST.CDS.2300 or ERR1022316.contigs.RAST.CDS.650) | -
maltose-6-phosphate hydrolase | H2O + Maltose 6-phosphate => D-Glucose 6-phosphate + D-glucose | cytosol | 3.2.1.122 | ERR1022316.contigs.RAST.CDS.1122 | -
maltose O-acetyltransferase | Acetyl-CoA + Maltose <=> Acetyl-maltose + CoA | cytosol | 2.3.1.79 | ERR1022316.contigs.RAST.CDS.1652 | -
trehalose-6-phosphate hydrolase | H2O + alpha,alpha-Trehalose 6-phosphate => D-Glucose 6-phosphate + D-glucose | cytosol | 3.2.1.93 | ERR1022316.contigs.RAST.CDS.1968 | -

Genes: ERR1022316.contigs.RAST.CDS.2338, ERR1022316.contigs.RAST.CDS.1628, ERR1022316.contigs.RAST.CDS.3087, ERR1022316.contigs.RAST.CDS.1660, ERR1022316.contigs.RAST.CDS.3255, ERR1022316.contigs.RAST.CDS.3058, ERR1022316.contigs.RAST.CDS.111, ERR1022316.contigs.RAST.CDS.3066, ERR1022316.contigs.RAST.CDS.306, ERR1022316.contigs.RAST.CDS.2498, ERR1022316.contigs.RAST.CDS.305, ERR1022316.contigs.RAST.CDS.182, ERR1022316.contigs.RAST.CDS.2017, ERR1022316.contigs.RAST.CDS.2231, ERR1022316.contigs.RAST.CDS.984, ERR1022316.contigs.RAST.CDS.2300, ERR1022316.contigs.RAST.CDS.650, ERR1022316.contigs.RAST.CDS.1122, ERR1022316.contigs.RAST.CDS.1652, ERR1022316.contigs.RAST.CDS.1968